Tropheryma whipplei str. Twist (ModelSEED/ProjectNotebooks): Reactions with no subsystem (part 1 of 2)
Organism: Tropheryma whipplei str. Twist
226 reactions and 144 genes.

1. MECDPDH
   NADH + H+ + 2-C-methyl-D-erythritol2-4-cyclodiphosphate -> NAD + 1-Hydroxy-2-methyl-2-butenyl 4-diphosphate + H2O  (cytosol)
   Genes: peg_186

2. DNA synthesis
   0.8807 TTP + 0.6692 dGTP + 0.884 dATP + 0.6684 dCTP <-> DNA + 3.1023 PPi  (cytosol)
   Genes: peg_5 and peg_694 and peg_288 and peg_6 and peg_696 and peg_381 and peg_491 and peg_494 and peg_107 and peg_80 and peg_1 and peg_510 and peg_710 and peg_2 and peg_359 and peg_414

3. Biomass
   8.40653e-07 glycerol teichoic acid (n=45), linked, glucose substituted + 40 ATP + 4.158e-05 Zn2+ + 6.93001e-05 K+ + 7.18804e-06 Riboflavin + 3.53757e-06 CoA + 4.4018e-06 Heme + 4.08263e-06 NAD + 1.38621e-06 Stearoyllipoteichoic acid (n=24), linked, N-acetyl-D-glucosamine + 1.39031e-06 Isoheptadecanoyllipoteichoic acid (n=24), linked, N-acetyl-D-glucosamine + 2.84803e-06 Stearoyllipoteichoic acid (n=24), linked, unsubstituted + 3.85e-06 2-Demethylmenaquinone 8 + 2.08988e-06 Anteisoheptadecanoyllipoteichoic acid (n=24), linked, D-alanine substituted + 1.42401e-05 Bactoprenyl diphosphate + 4.82625e-05 Fe2+ + 6.12858e-06 GDP + 7.81128e-06 AMP + 2.08988e-06 Isoheptadecanoyllipoteichoic acid (n=24), linked, D-alanine substituted + 0.025 DNA + 5.19751e-06 GTP + 1.13852e-06 glycerol teichoic acid (n=45), linked, D-ala substituted + 7.5706e-06 ACP + 2.8654e-06 Isoheptadecanoyllipoteichoic acid (n=24), linked, unsubstituted + 1.77809e-05 Anteisoheptadecanoylcardiolipin (B. subtilis) + 1.09866e-05 Pyridoxal phosphate + 5.73822e-06 10-Formyltetrahydrofolate + 8.39349e-06 CMP + 1.53563e-05 PPi + 7.46603e-06 GMP + 4.914e-05 Mn2+ + 3.45173e-06 FAD + 6.77369e-06 S-Adenosyl-L-methionine + 40 H2O + 9.86497e-07 tcam + 6.6387e-06 Peptidoglycan polymer (n subunits) + 4.58085e-05 Co2+ + 1.57353e-06 glycerol teichoic acid (n=45), linked, unsubstituted + 7.72201e-05 Cl- + 6.10091e-06 Tetrahydrofolate + 3.64737e-06 NADP + 5.63063e-06 CTP + 4.29e-05 Cu2+ + 0.05 mRNA + 3.77472e-06 Menaquinone 8 + 4.82625e-05 fe3 + 1.55164e-06 Anteisoheptadecanoyllipoteichoic acid (n=24), linked, glucose substituted + 1.70999e-05 Stearoylcardiolipin (B. subtilis) + 0.000112613 Mg + 2.08063e-06 Stearoyllipoteichoic acid (n=24), linked, D-alanine substituted + 2.8654e-06 Anteisoheptadecanoyllipoteichoic acid (n=24), linked, unsubstituted + 5.91401e-06 5-Methyltetrahydrofolate + 1.39031e-06 Anteisoheptadecanoyllipoteichoic acid (n=24), linked, N-acetyl-D-glucosamine + 6.75676e-05 Ca2+ + 1.54653e-06 Stearoyllipoteichoic acid (n=24), linked, glucose substituted + 1.55164e-06 Isoheptadecanoyllipoteichoic acid (n=24), linked, glucose substituted + 1.77809e-05 Isoheptadecanoylcardiolipin (B. subtilis) + 0.5 Protein + 6.73991e-06 CDP + 2.81532e-05 Sulfate -> 7.5706e-06 apo-ACP + Biomass + 40 ADP + 1.01914e-05 Peptidoglycan polymer (n-1 subunits) + 40 H+ + 40 Phosphate  (cytosol)
   Genes: BOF

4. Peptidoglycan subunit synthesis
   Undecaprenyl-diphospho-N-acetylmuramoyl--N-acetylglucosamine-L-ala-D-glu-meso-2-6-diaminopimeloyl-D-ala-D-ala + Peptidoglycan polymer (n-1 subunits) <-> Bactoprenyl diphosphate + Peptidoglycan polymer (n subunits)  (cytosol)
   Genes: peg_705

5. Teichoic acid (D-alanine substituted) export, EC 3.6.3.40
   Prenol-45n teichoic acid-alanine substituted + Peptidoglycan polymer (n-1 subunits) <-> Undecaprenylphosphate + glycerol teichoic acid (n=45), linked, D-ala substituted  (cytosol)
   Genes: INITIAL

6. Teichoic acid (glucose substituted) export, EC 3.6.3.40
   Prenol-45n teichoic acid-glucose substituted + Peptidoglycan polymer (n-1 subunits) <-> glycerol teichoic acid (n=45), linked, glucose substituted + Undecaprenylphosphate  (cytosol)
   Genes: INITIAL

7. Teichoic acid (unsubstituted) export, EC 3.6.3.40
   Peptidoglycan polymer (n-1 subunits) + Prenol-45n teichoic acid <-> glycerol teichoic acid (n=45), linked, unsubstituted + Undecaprenylphosphate  (cytosol)
   Genes: INITIAL

8. mRNA synthesis
   0.6331 UTP + 0.7706 ATP + 0.5853 CTP + 0.9496 GTP <-> 2.9386 PPi + mRNA  (cytosol)
   Genes: peg_562 and peg_156 and peg_807 and peg_415 and peg_800 and peg_72 and peg_528 and peg_71 and peg_499 and peg_458

9. C180SN
   16 NADPH + Acetoacetyl-ACP + 23 H+ + 7 Malonyl-acyl-carrierprotein- -> Octadecanoyl-ACP + 16 NADP + 8 H2O + 7 CO2 + 7 ACP  (cytosol)
   Genes: GAP

10. 2-methylbutanoyl-CoA:[acyl-carrier-protein] transferase, EC 2.3.1.0
   2-Methylbutyryl-CoA + ACP <-> 2-methylbutyryl-ACP + CoA  (cytosol)
   Genes: peg_254

11. 4-methyl-3-oxo-hexanoyl-ACP:malonyl-[acyl-carrier-protein] C-acyltransferase (decarboxylating), EC 2.3.1.0
   2-methylbutyryl-ACP + H+ + Malonyl-acyl-carrierprotein- -> 4-methyl-3-oxo-hexanoyl-ACP + CO2 + ACP  (cytosol)
   Genes: peg_251

12. 3-methylbutanoyl-CoA:[acyl-carrier-protein] transferase, EC 2.3.1.0
   Isovaleryl-CoA + ACP <-> isovaleryl-ACP + CoA  (cytosol)
   Genes: peg_254

13. 3-methylbutanoyl-ACP:malonyl-[acyl-carrier-protein] C-acyltransferase (decarboxylating), EC 2.3.1.0
   isovaleryl-ACP + H+ + Malonyl-acyl-carrierprotein- -> 5-methyl-3-oxo-hexanoyl-ACP + CO2 + ACP  (cytosol)
   Genes: peg_251

14. 14-methyl-hexa-decanoyl-ACP:[acyl-carrier-protein] transferase, EC 2.3.1.0
   14-methyl-hexa-decanoyl-ACP + CoA <-> fa12coa + ACP  (cytosol)
   Genes: peg_254

15. anteisoheptadecanoyl-1-acylglycerol-3-phosphate O-acyltransferase, EC 2.3.1.51
   1-anteisoheptadecanoyl-sn-glycerol 3-phosphate + fa12coa -> 1,2-dianteisoheptadecanoyl-sn-glycerol 3-phosphate + CoA  (cytosol)
   Genes: peg_214

16. anteisoheptadecanoyl-phosphatidate cytidylyltransferase, EC 2.7.7.41
   1,2-dianteisoheptadecanoyl-sn-glycerol 3-phosphate + CTP <-> CDP-1,2-dianteisoheptadecanoylglycerol + PPi  (cytosol)
   Genes: peg_445

17. anteisoheptadecanoyl-CDPdiacylglycerol:sn-glycerol-3-phosphate 3-phosphatidyltransferase, EC 2.7.8.5
   CDP-1,2-dianteisoheptadecanoylglycerol + Glycerol-3-phosphate <-> Dianteisoheptadecanoylphosphatidylglycerophosphate + CMP  (cytosol)
   Genes: peg_612

18. anteisoheptadecanoyl-Phosphatidylglycerophosphate phosphohydrolase, EC 3.1.3.27
   Dianteisoheptadecanoylphosphatidylglycerophosphate + H2O -> H+ + Dianteisoheptadecanoylphosphatidylglycerol + Phosphate  (cytosol)
   Genes: INITIAL

19. anteisoheptadecanoyl-cardiolipin synthase
   2 Dianteisoheptadecanoylphosphatidylglycerol <-> Glycerol + Anteisoheptadecanoylcardiolipin (B. subtilis)  (cytosol)
   Genes: peg_64

20. isohexadecanoyl-cardiolipin synthase
   2 Diisohexadecanoylphosphatidylglycerol <-> Isohexadecanoylcardiolipin (B. subtilis) + Glycerol  (cytosol)
   Genes: peg_64

21. anteisopentadecanoyl-cardiolipin synthase
   2 Dianteisopentadecanoylphosphatidylglycerol <-> Glycerol + Anteisopentadecanoylcardiolipin (B. subtilis)  (cytosol)
   Genes: peg_64

22. isopentadecanoyl-cardiolipin synthase
   2 Diisopentadecanoylphosphatidylglycerol <-> Glycerol + Isopentadecanoylcardiolipin (B. subtilis)  (cytosol)
   Genes: peg_64

23. stearoyl-cardiolipin synthase
   2 Phosphatidylglycerol dioctadecanoyl <-> Glycerol + Stearoylcardiolipin (B. subtilis)  (cytosol)
   Genes: peg_64

24. myristoyl-cardiolipin synthase
   2 Phosphatidylglycerol ditetradecanoyl <-> Glycerol + Myristoylcardiolipin (B. subtilis)  (cytosol)
   Genes: peg_64

25. palmitoyl-cardiolipin synthase
   2 Phosphatidylglycerol dihexadecanoyl <-> Glycerol + Palmitoylcardiolipin (B. subtilis)  (cytosol)
   Genes: peg_64

26. isotetradecanoyl-cardiolipin synthase
   2 Diisotetradecanoylphosphatidylglycerol <-> Glycerol + Isotetradecanoylcardiolipin (B. subtilis)  (cytosol)
   Genes: peg_64

27. isoheptadecanoyl-cardiolipin synthase
   2 Diisoheptadecanoylphosphatidylglycerol <-> Glycerol + Isoheptadecanoylcardiolipin (B. subtilis)  (cytosol)
   Genes: peg_64

28. anteisoheptadecanoyl-Diacylglycerol kinase, EC 2.7.1.107
   ATP + 1,2-Dianteisoheptadecanoyl-sn-glycerol <-> 1,2-dianteisoheptadecanoyl-sn-glycerol 3-phosphate + ADP  (cytosol)
   Genes: GAP

29. anteisoheptadecanoyl-glycerol-3-phosphate O-acyltransferase, EC 2.3.1.15
   fa12coa + Glycerol-3-phosphate -> 1-anteisoheptadecanoyl-sn-glycerol 3-phosphate + CoA  (cytosol)
   Genes: INITIAL

30. 13-methyl-tetra-decanoyl-ACP:[acyl-carrier-protein] transferase, EC 2.3.1.0
   13-methyl-tetra-decanoyl-ACP + CoA <-> fa3coa + ACP  (cytosol)
   Genes: peg_254

31. isopentadecanoyl-1-acylglycerol-3-phosphate O-acyltransferase, EC 2.3.1.51
   fa3coa + 1-isopentadecanoyl-sn-glycerol 3-phosphate -> 1,2-diisopentadecanoyl-sn-glycerol 3-phosphate + CoA  (cytosol)
   Genes: peg_214

32. isopentadecanoyl-phosphatidate cytidylyltransferase, EC 2.7.7.41
   1,2-diisopentadecanoyl-sn-glycerol 3-phosphate + CTP <-> CDP-1,2-diisopentadecanoylglycerol + PPi  (cytosol)
   Genes: peg_445

33. isopentadecanoyl-CDPdiacylglycerol:sn-glycerol-3-phosphate 3-phosphatidyltransferase, EC 2.7.8.5
   CDP-1,2-diisopentadecanoylglycerol + Glycerol-3-phosphate <-> Diisopentadecanoylphosphatidylglycerophosphate + CMP  (cytosol)
   Genes: peg_612

34. 15-methyl-hexa-decanoyl-ACP:[acyl-carrier-protein] transferase, EC 2.3.1.0
   15-methyl-hexa-decanoyl-ACP + CoA <-> fa11coa + ACP  (cytosol)
   Genes: peg_254

35. isoheptadecanoyl-1-acylglycerol-3-phosphate O-acyltransferase, EC 2.3.1.51
   fa11coa + 1-isoheptadecanoyl-sn-glycerol 3-phosphate -> 1,2-diisoheptadecanoyl-sn-glycerol 3-phosphate + CoA  (cytosol)
   Genes: peg_214

36. isoheptadecanoyl-phosphatidate cytidylyltransferase, EC 2.7.7.41
   1,2-diisoheptadecanoyl-sn-glycerol 3-phosphate + CTP <-> PPi + CDP-1,2-diisoheptadecanoylglycerol  (cytosol)
   Genes: peg_445

37. isoheptadecanoyl-CDPdiacylglycerol:sn-glycerol-3-phosphate 3-phosphatidyltransferase, EC 2.7.8.5
   Glycerol-3-phosphate + CDP-1,2-diisoheptadecanoylglycerol <-> Diisoheptadecanoylphosphatidylglycerophosphate + CMP  (cytosol)
   Genes: peg_612

38. isoheptadecanoyl-Phosphatidylglycerophosphate phosphohydrolase, EC 3.1.3.27
   Diisoheptadecanoylphosphatidylglycerophosphate + H2O -> Diisoheptadecanoylphosphatidylglycerol + H+ + Phosphate  (cytosol)
   Genes: INITIAL

39. isoheptadecanoyl-Diacylglycerol kinase, EC 2.7.1.107
   1,2-Diisoheptadecanoyl-sn-glycerol + ATP <-> ADP + 1,2-diisoheptadecanoyl-sn-glycerol 3-phosphate  (cytosol)
   Genes: GAP

40. isoheptadecanoyl-glycerol-3-phosphate O-acyltransferase, EC 2.3.1.15
   fa11coa + Glycerol-3-phosphate -> 1-isoheptadecanoyl-sn-glycerol 3-phosphate + CoA  (cytosol)
   Genes: INITIAL

41. 12-methyl-tridecanoyl-ACP:[acyl-carrier-protein] transferase, EC 2.3.1.0
   12-methyl-tridecanoyl-ACP + CoA <-> fa1coa + ACP  (cytosol)
   Genes: peg_254

42. isotetradecanoyl-1-acylglycerol-3-phosphate O-acyltransferase, EC 2.3.1.51
   fa1coa + 1-isotetradecanoyl-sn-glycerol 3-phosphate -> 1,2-diisotetradecanoyl-sn-glycerol 3-phosphate + CoA  (cytosol)
   Genes: peg_214

43. isotetradecanoyl-phosphatidate cytidylyltransferase, EC 2.7.7.41
   CTP + 1,2-diisotetradecanoyl-sn-glycerol 3-phosphate <-> CDP-1,2-diisotetradecanoylglycerol + PPi  (cytosol)
   Genes: peg_445

44. isotetradecanoyl-CDPdiacylglycerol:sn-glycerol-3-phosphate 3-phosphatidyltransferase, EC 2.7.8.5
   CDP-1,2-diisotetradecanoylglycerol + Glycerol-3-phosphate <-> Diisotetradecanoylphosphatidylglycerophosphate + CMP  (cytosol)
   Genes: peg_612

45. 12-methyl-tetra-decanoyl-ACP:[acyl-carrier-protein] transferase, EC 2.3.1.0
   12-methyl-tetra-decanoyl-ACP + CoA <-> fa4coa + ACP  (cytosol)
   Genes: peg_254

46. anteisopentadecanoyl-1-acylglycerol-3-phosphate O-acyltransferase, EC 2.3.1.51
   fa4coa + 1-anteisopentadecanoyl-sn-glycerol 3-phosphate -> 1,2-dianteisopentadecanoyl-sn-glycerol 3-phosphate + CoA  (cytosol)
   Genes: peg_214

47. anteisopentadecanoyl-phosphatidate cytidylyltransferase, EC 2.7.7.41
   CTP + 1,2-dianteisopentadecanoyl-sn-glycerol 3-phosphate <-> CDP-1,2-dianteisopentadecanoylglycerol + PPi  (cytosol)
   Genes: peg_445

48. anteisopentadecanoyl-CDPdiacylglycerol:sn-glycerol-3-phosphate 3-phosphatidyltransferase, EC 2.7.8.5
   CDP-1,2-dianteisopentadecanoylglycerol + Glycerol-3-phosphate <-> Dianteisopentadecanoylphosphatidylglycerophosphate + CMP  (cytosol)
   Genes: peg_612

49. 14-methyl-pentadecanoyl-ACP:[acyl-carrier-protein] transferase, EC 2.3.1.0
   14-methyl-pentadecanoyl-ACP + CoA <-> fa6coa + ACP  (cytosol)
   Genes: peg_254

50. isohexadecanoyl-1-acylglycerol-3-phosphate O-acyltransferase, EC 2.3.1.51
   fa6coa + 1-isohexadecanoyl-sn-glycerol 3-phosphate -> 1,2-diisohexadecanoyl-sn-glycerol 3-phosphate + CoA  (cytosol)
   Genes: peg_214

51. isohexadecanoyl-phosphatidate cytidylyltransferase, EC 2.7.7.41
   CTP + 1,2-diisohexadecanoyl-sn-glycerol 3-phosphate <-> PPi + CDP-1,2-diisohexadecanoylglycerol  (cytosol)
   Genes: peg_445

52. isohexadecanoyl-CDPdiacylglycerol:sn-glycerol-3-phosphate 3-phosphatidyltransferase, EC 2.7.8.5
   Glycerol-3-phosphate + CDP-1,2-diisohexadecanoylglycerol <-> Diisohexadecanoylphosphatidylglycerophosphate + CMP  (cytosol)
   Genes: peg_612

53. tetradecanoyl-ACP:[acyl-carrier-protein] transferase
   Myristoyl-ACP + CoA <-> Myristoyl-CoA + ACP  (cytosol)
   Genes: peg_254

54. myristoyl-1-acylglycerol-3-phosphate O-acyltransferase, EC 2.3.1.51
   1-tetradecanoyl-sn-glycerol 3-phosphate + Myristoyl-CoA -> 1,2-ditetradecanoyl-sn-glycerol 3-phosphate + CoA  (cytosol)
   Genes: peg_214

55. CDP-diacylglycerol synthetase (n-C14:0), EC 2.7.7.41
   1,2-ditetradecanoyl-sn-glycerol 3-phosphate + CTP <-> CDP-1,2-ditetradecanoylglycerol + PPi  (cytosol)
   Genes: peg_445

56. Phosphatidylglycerol synthase (n-C14:0), EC 2.7.8.5
   CDP-1,2-ditetradecanoylglycerol + Glycerol-3-phosphate <-> Phosphatidylglycerophosphate ditetradecanoyl + CMP  (cytosol)
   Genes: peg_612

57. stearyl-ACP:[acyl-carrier-protein] transferase, EC 2.3.1.3
   Octodecanoyl-ACP + CoA <-> strcoa + ACP  (cytosol)
   Genes: peg_254

58. stearoyl-1-acylglycerol-3-phosphate O-acyltransferase, EC 2.3.1.51
   strcoa + 1-octadecanoyl-sn-glycerol 3-phosphate -> 1,2-dioctadecanoyl-sn-glycerol 3-phosphate + CoA  (cytosol)
   Genes: peg_214

59. CDP-diacylglycerol synthetase (n-C18:0), EC 2.7.7.41
   1,2-dioctadecanoyl-sn-glycerol 3-phosphate + CTP <-> PPi + CDP-1,2-dioctadecanoylglycerol  (cytosol)
   Genes: peg_445

60. Phosphatidylglycerol synthase (n-C18:0), EC 2.7.8.5
   Glycerol-3-phosphate + CDP-1,2-dioctadecanoylglycerol <-> Phosphatidylglycerophosphate dioctadecanoyl + CMP  (cytosol)
   Genes: peg_612

61. phosphatidylglycerol phosphate phosphatase (n-C18:0), EC 3.1.3.27
   Phosphatidylglycerophosphate dioctadecanoyl + H2O -> H+ + Phosphate + Phosphatidylglycerol dioctadecanoyl  (cytosol)
   Genes: GAP

62. diacylglycerol kinase (n-C18:0), EC 2.7.1.107
   ATP + 1,2-Diacyl-sn-glycerol dioctadecanoyl <-> ADP + 1,2-dioctadecanoyl-sn-glycerol 3-phosphate  (cytosol)
   Genes: GAP

63. 2-methylpropionyl-CoA:[acyl-carrier-protein] transferase, EC 2.3.1.0
   Isobutyryl-CoA + ACP <-> isobutyryl-ACP + CoA  (cytosol)
   Genes: peg_254

64. 2-methylpropionyl-ACP:malonyl-[acyl-carrier-protein] C-acyltransferase (decarboxylating), EC 2.3.1.0
   isobutyryl-ACP + H+ + Malonyl-acyl-carrierprotein- -> 4-methyl-3-oxo-pentanoyl-ACP + CO2 + ACP  (cytosol)
   Genes: peg_251

65. 4-methyl-3-oxo-pentanoyl-ACP:NADP+ oxidoreductase, EC 1.1.1.0
   NADPH + H+ + 4-methyl-3-oxo-pentanoyl-ACP <-> 4-methyl-3-hydroxy-pentanoyl-ACP + NADP  (cytosol)
   Genes: peg_313

66. 5-methyl-3-oxo-hexanoyl-ACP:NADP+ oxidoreductase, EC 1.1.1.0
   NADPH + 5-methyl-3-oxo-hexanoyl-ACP + H+ <-> NADP + 5-methyl-3-hydroxy-hexanoyl-ACP  (cytosol)
   Genes: peg_313

67. 5-methyl-3-hydroxy-hexanoyl-ACP hydro-lyase, EC 4.2.1.0
   5-methyl-3-hydroxy-hexanoyl-ACP <-> 5-methyl-trans-hex-2-enoyl-ACP + H2O  (cytosol)
   Genes: INITIAL

68. 5-methyl-trans-hex-2-enoyl-ACP:NADP+ oxidoreductase (A-specific), EC 1.3.1.0
   5-methyl-trans-hex-2-enoyl-ACP + NADPH + H+ -> NADP + 5-methyl-hexanoyl-ACP  (cytosol)
   Genes: peg_321

69. 5-methyl-hexanoyl-ACP:malonyl-[acyl-carrier-protein] C-acyltransferase (decarboxylating), EC 2.3.1.0
   5-methyl-hexanoyl-ACP + H+ + Malonyl-acyl-carrierprotein- -> 7-methyl-3-oxo-octanoyl-ACP + CO2 + ACP  (cytosol)
   Genes: peg_251

70. 7-methyl-3-oxo-octanoyl-ACP:NADP+ oxidoreductase, EC 1.1.1.0
   7-methyl-3-oxo-octanoyl-ACP + NADPH + H+ <-> 7-methyl-3-hydroxy-octanoyl-ACP + NADP  (cytosol)
   Genes: peg_313

71. 7-methyl-3-hydroxy-octanoyl-ACP hydro-lyase, EC 4.2.1.0
   7-methyl-3-hydroxy-octanoyl-ACP <-> H2O + 7-methyl-trans-oct-2-enoyl-ACP  (cytosol)
   Genes: INITIAL

72. 7-methyl-trans-oct-2-enoyl-ACP:NADP+ oxidoreductase (A-specific), EC 1.3.1.0
   NADPH + H+ + 7-methyl-trans-oct-2-enoyl-ACP -> 7-methyl-octanoyl-ACP + NADP  (cytosol)
   Genes: peg_321

73. 7-methyl-octanoyl-ACP:malonyl-[acyl-carrier-protein] C-acyltransferase (decarboxylating), EC 2.3.1.0
   7-methyl-octanoyl-ACP + H+ + Malonyl-acyl-carrierprotein- -> 9-methyl-3-oxo-decanoyl-ACP + CO2 + ACP  (cytosol)
   Genes: peg_251

74. 9-methyl-3-oxo-decanoyl-ACP:NADP+ oxidoreductase, EC 1.1.1.0
   9-methyl-3-oxo-decanoyl-ACP + NADPH + H+ <-> 9-methyl-3-hydroxy-decanoyl-ACP + NADP  (cytosol)
   Genes: peg_313

75. 9-methyl-3-hydroxy-decanoyl-ACP hydro-lyase, EC 4.2.1.0
   9-methyl-3-hydroxy-decanoyl-ACP <-> 9-methyl-trans-dec-2-enoyl-ACP + H2O  (cytosol)
   Genes: INITIAL

76. 9-methyl-trans-dec-2-enoyl-ACP:NADP+ oxidoreductase (A-specific), EC 1.3.1.0
   9-methyl-trans-dec-2-enoyl-ACP + NADPH + H+ -> 9-methyl-decanoyl-ACP + NADP  (cytosol)
   Genes: peg_321

77. 9-methyl-decanoyl-ACP:malonyl-[acyl-carrier-protein] C-acyltransferase (decarboxylating), EC 2.3.1.0
   9-methyl-decanoyl-ACP + H+ + Malonyl-acyl-carrierprotein- -> CO2 + 11-methyl-3-oxo-dodecanoyl-ACP + ACP  (cytosol)
   Genes: peg_251

78. 11-methyl-3-oxo-dodecanoyl-ACP:NADP+ oxidoreductase, EC 1.1.1.0
   NADPH + H+ + 11-methyl-3-oxo-dodecanoyl-ACP <-> 11-methyl-3-hydroxy-dodecanoyl-ACP + NADP  (cytosol)
   Genes: peg_313

79. 11-methyl-3-hydroxy-dodecanoyl-ACP hydro-lyase, EC 4.2.1.0
   11-methyl-3-hydroxy-dodecanoyl-ACP <-> 11-methyl-trans-dodec-2-enoyl-ACP + H2O  (cytosol)
   Genes: INITIAL

80. 11-methyl-trans-dodec-2-enoyl-ACP:NADP+ oxidoreductase (A-specific), EC 1.3.1.0
   11-methyl-trans-dodec-2-enoyl-ACP + NADPH + H+ -> NADP + 11-methyl-dodecanoyl-ACP  (cytosol)
   Genes: peg_321

81. 11-methyl-dodecanoyl-ACP:malonyl-[acyl-carrier-protein] C-acyltransferase (decarboxylating), EC 2.3.1.0
   H+ + Malonyl-acyl-carrierprotein- + 11-methyl-dodecanoyl-ACP -> 13-methyl-3-oxo-tetra-decanoyl-ACP + CO2 + ACP  (cytosol)
   Genes: peg_251

82. 13-methyl-3-oxo-tetra-decanoyl-ACP:NADP+ oxidoreductase, EC 1.1.1.0
   NADPH + 13-methyl-3-oxo-tetra-decanoyl-ACP + H+ <-> NADP + 13-methyl-3-hydroxy-tetra-decanoyl-ACP  (cytosol)
   Genes: peg_313

83. 13-methyl-3-hydroxy-tetra-decanoyl-ACP hydro-lyase, EC 4.2.1.0
   13-methyl-3-hydroxy-tetra-decanoyl-ACP <-> 13-methyl-trans-tetra-dec-2-enoyl-ACP + H2O  (cytosol)
   Genes: INITIAL

84. 13-methyl-trans-tetra-dec-2-enoyl-ACP:NADP+ oxidoreductase (A-specific), EC 1.3.1.0
   NADPH + 13-methyl-trans-tetra-dec-2-enoyl-ACP + H+ -> 13-methyl-tetra-decanoyl-ACP + NADP  (cytosol)
   Genes: peg_321

85. 13-methyl-tetra-decanoyl-ACP:malonyl-[acyl-carrier-protein] C-acyltransferase (decarboxylating), EC 2.3.1.0
   13-methyl-tetra-decanoyl-ACP + H+ + Malonyl-acyl-carrierprotein- -> CO2 + 15-methyl-3-oxo-hexa-decanoyl-ACP + ACP  (cytosol)
   Genes: peg_251

86. 15-methyl-3-oxo-hexa-decanoyl-ACP:NADP+ oxidoreductase, EC 1.1.1.0
   NADPH + H+ + 15-methyl-3-oxo-hexa-decanoyl-ACP <-> 15-methyl-3-hydroxy-hexa-decanoyl-ACP + NADP  (cytosol)
   Genes: peg_313

87. 15-methyl-3-hydroxy-hexa-decanoyl-ACP hydro-lyase, EC 4.2.1.0
   15-methyl-3-hydroxy-hexa-decanoyl-ACP <-> 15-methyl-trans-hexa-dec-2-enoyl-ACP + H2O  (cytosol)
   Genes: INITIAL

88. 15-methyl-trans-hexa-dec-2-enoyl-ACP:NADP+ oxidoreductase (A-specific), EC 1.3.1.0
   15-methyl-trans-hexa-dec-2-enoyl-ACP + NADPH + H+ -> 15-methyl-hexa-decanoyl-ACP + NADP  (cytosol)
   Genes: peg_321

89. 4-methyl-3-oxo-hexanoyl-ACP:NADP+ oxidoreductase, EC 1.1.1.0
   NADPH + 4-methyl-3-oxo-hexanoyl-ACP + H+ <-> 4-methyl-3-hydroxy-hexanoyl-ACP + NADP  (cytosol)
   Genes: peg_313

90. 4-methyl-3-hydroxy-hexanoyl-ACP hydro-lyase, EC 4.2.1.0
   4-methyl-3-hydroxy-hexanoyl-ACP <-> 4-methyl-trans-hex-2-enoyl-ACP + H2O  (cytosol)
   Genes: INITIAL

91. 4-methyl-trans-hex-2-enoyl-ACP:NADP+ oxidoreductase (A-specific), EC 1.3.1.0
   4-methyl-trans-hex-2-enoyl-ACP + NADPH + H+ -> 4-methyl-hexanoyl-ACP + NADP  (cytosol)
   Genes: peg_321

92. 4-methyl-hexanoyl-ACP:malonyl-[acyl-carrier-protein] C-acyltransferase (decarboxylating), EC 2.3.1.0
   4-methyl-hexanoyl-ACP + H+ + Malonyl-acyl-carrierprotein- -> 6-methyl-3-oxo-octanoyl-ACP + CO2 + ACP  (cytosol)
   Genes: peg_251

93. 6-methyl-3-oxo-octanoyl-ACP:NADP+ oxidoreductase, EC 1.1.1.0
   NADPH + 6-methyl-3-oxo-octanoyl-ACP + H+ <-> NADP + 6-methyl-3-hydroxy-octanoyl-ACP  (cytosol)
   Genes: peg_313

94. 6-methyl-3-hydroxy-octanoyl-ACP hydro-lyase, EC 4.2.1.0
   6-methyl-3-hydroxy-octanoyl-ACP <-> 6-methyl-trans-oct-2-enoyl-ACP + H2O  (cytosol)
   Genes: INITIAL

95. 6-methyl-trans-oct-2-enoyl-ACP:NADP+ oxidoreductase (A-specific), EC 1.3.1.0
   6-methyl-trans-oct-2-enoyl-ACP + NADPH + H+ -> NADP + 6-methyl-octanoyl-ACP  (cytosol)
   Genes: peg_321

96. 6-methyl-octanoyl-ACP:malonyl-[acyl-carrier-protein] C-acyltransferase (decarboxylating), EC 2.3.1.0
   H+ + Malonyl-acyl-carrierprotein- + 6-methyl-octanoyl-ACP -> 8-methyl-3-oxo-decanoyl-ACP + CO2 + ACP  (cytosol)
   Genes: peg_251

97. 8-methyl-3-oxo-decanoyl-ACP:NADP+ oxidoreductase, EC 1.1.1.0
   NADPH + 8-methyl-3-oxo-decanoyl-ACP + H+ <-> NADP + 8-methyl-3-hydroxy-decanoyl-ACP  (cytosol)
   Genes: peg_313

98. 8-methyl-3-hydroxy-decanoyl-ACP hydro-lyase, EC 4.2.1.0
   8-methyl-3-hydroxy-decanoyl-ACP <-> 8-methyl-trans-dec-2-enoyl-ACP + H2O  (cytosol)
   Genes: INITIAL

99. 8-methyl-trans-dec-2-enoyl-ACP:NADP+ oxidoreductase (A-specific), EC 1.3.1.0
   NADPH + 8-methyl-trans-dec-2-enoyl-ACP + H+ -> 8-methyl-decanoyl-ACP + NADP  (cytosol)
   Genes: peg_321

100. 8-methyl-decanoyl-ACP:malonyl-[acyl-carrier-protein] C-acyltransferase (decarboxylating), EC 2.3.1.0
   8-methyl-decanoyl-ACP + H+ + Malonyl-acyl-carrierprotein- -> 10-methyl-3-oxo-dodecanoyl-ACP + CO2 + ACP  (cytosol)
   Genes: peg_251

101. 10-methyl-3-oxo-dodecanoyl-ACP:NADP+ oxidoreductase, EC 1.1.1.0
   NADPH + 10-methyl-3-oxo-dodecanoyl-ACP + H+ <-> 10-methyl-3-hydroxy-dodecanoyl-ACP + NADP  (cytosol)
   Genes: peg_313

102. 10-methyl-3-hydroxy-dodecanoyl-ACP hydro-lyase, EC 4.2.1.0
   10-methyl-3-hydroxy-dodecanoyl-ACP <-> 10-methyl-trans-dodec-2-enoyl-ACP + H2O  (cytosol)
   Genes: INITIAL

103. 10-methyl-trans-dodec-2-enoyl-ACP:NADP+ oxidoreductase (A-specific), EC 1.3.1.0
   NADPH + 10-methyl-trans-dodec-2-enoyl-ACP + H+ -> 10-methyl-dodecanoyl-ACP + NADP  (cytosol)
   Genes: peg_321

104. 10-methyl-dodecanoyl-ACP:malonyl-[acyl-carrier-protein] C-acyltransferase (decarboxylating), EC 2.3.1.0
   10-methyl-dodecanoyl-ACP + H+ + Malonyl-acyl-carrierprotein- -> 12-methyl-3-oxo-tetra-decanoyl-ACP + CO2 + ACP  (cytosol)
   Genes: peg_251

105. 12-methyl-3-oxo-tetra-decanoyl-ACP:NADP+ oxidoreductase, EC 1.1.1.0
   12-methyl-3-oxo-tetra-decanoyl-ACP + NADPH + H+ <-> NADP + 12-methyl-3-hydroxy-tetra-decanoyl-ACP  (cytosol)
   Genes: peg_313

106. 12-methyl-3-hydroxy-tetra-decanoyl-ACP hydro-lyase, EC 4.2.1.0
   12-methyl-3-hydroxy-tetra-decanoyl-ACP <-> 12-methyl-trans-tetra-dec-2-enoyl-ACP + H2O  (cytosol)
   Genes: INITIAL

107. 12-methyl-trans-tetra-dec-2-enoyl-ACP:NADP+ oxidoreductase (A-specific), EC 1.3.1.0
   NADPH + 12-methyl-trans-tetra-dec-2-enoyl-ACP + H+ -> NADP + 12-methyl-tetra-decanoyl-ACP  (cytosol)
   Genes: peg_321

108. 12-methyl-tetra-decanoyl-ACP:malonyl-[acyl-carrier-protein] C-acyltransferase (decarboxylating), EC 2.3.1.0
   H+ + 12-methyl-tetra-decanoyl-ACP + Malonyl-acyl-carrierprotein- -> 14-methyl-3-oxo-hexa-decanoyl-ACP + CO2 + ACP  (cytosol)
   Genes: peg_251

109. 14-methyl-3-oxo-hexa-decanoyl-ACP:NADP+ oxidoreductase, EC 1.1.1.0
   NADPH + H+ + 14-methyl-3-oxo-hexa-decanoyl-ACP <-> NADP + 14-methyl-3-hydroxy-hexa-decanoyl-ACP  (cytosol)
   Genes: peg_313

110. 14-methyl-3-hydroxy-hexa-decanoyl-ACP hydro-lyase, EC 4.2.1.0
   14-methyl-3-hydroxy-hexa-decanoyl-ACP <-> 14-methyl-trans-hexa-dec-2-enoyl-ACP + H2O  (cytosol)
   Genes: INITIAL